One subsystem of Mycoplasma_genitalium_G-37_SEED_model (yw595/SEED), a genome-scale metabolic model of Mycoplasmoides genitalium: 4 reactions and 4 genes.
The model file names no subsystems; reactions are grouped by the subsystem or pathway that their identifiers have in BiGG, VMH, KEGG or MetaCyc, so a group may be only a fragment of its pathway.

reaction | equation | compartment | EC | gene rule | PMID
Nicotinamide-nucleotide:pyrophosphate | PPi + Nicotinamide ribonucleotide ⇌ H+ + PRPP + Nicotinamide | cytosol | 2.4.2.12 | peg.37 | -
ATP:nicotinamide-nucleotide adenylyltransferase | ATP + Nicotinate ribonucleotide ⇌ PPi + Deamido-NAD | cytosol | 2.7.7.18 | peg.246 | -
Deamino-NAD+:ammonia ligase (AMP-forming) | ATP + NH3 + Deamido-NAD → NAD + PPi + AMP | cytosol | 6.3.1.5, 6.3.5.1 | peg.398 | -
ATP:NAD+ 2'-phosphotransferase | ATP + NAD ⇌ NADP + ADP | cytosol | 2.7.1.23 | peg.130 | -

Genes: peg.37, peg.398, peg.246, peg.130

Subsystem: NAD and NADP cofactor biosynthesis global